Transport, Inner Membrane in an organism or community that the file does not name (part 2 of 2)
Subsystem of GCF_001421965 (apachecolab/GEM-Generation-Pipeline), a genome-scale metabolic model of an organism or community that the file does not name. It holds 195 reactions and 72 genes.
The model file names no subsystems; reactions are grouped by the subsystem or pathway that their identifiers have in BiGG, VMH, KEGG or MetaCyc, so a group may be only a fragment of its pathway.

- M-Xylene [periplasm] ⇌ M-Xylene [cytosol]. Passive diffusion, no gene assigned.
- H+ [periplasm] + Potassium [periplasm] + Nickel [cytosol] → H+ [cytosol] + Potassium [cytosol] + Nickel [periplasm]. Nickel transport out via antiport (periplasm), encoded by WP_056002004.1.
- ATP [cytosol] + H2O [cytosol] + Nitrate [periplasm] → ADP [cytosol] + H+ [cytosol] + Nitrate [cytosol] + Phosphate [cytosol]. Nitrate transport via ABC system (periplasm) (EC 3.6.3.26), encoded by WP_056004286.1.
- H+ [periplasm] + Nitrate [periplasm] → H+ [cytosol] + Nitrate [cytosol]. Nitrate transport in via proton symport (periplasm), encoded by WP_056004284.1.
- ATP [cytosol] + H2O [cytosol] + 1,2-didodecanoyl-sn-glycerol 3-phosphate [cytosol] → ADP [cytosol] + H+ [cytosol] + 1,2-didodecanoyl-sn-glycerol 3-phosphate [periplasm] + Phosphate [cytosol]. Phosphatidate transport via ABC system (n-C12:0, periplasm), encoded by WP_056001660.1 or WP_056625253.1.
- ATP [cytosol] + H2O [cytosol] + 1,2-ditetradecanoyl-sn-glycerol 3-phosphate [cytosol] → ADP [cytosol] + H+ [cytosol] + 1,2-ditetradecanoyl-sn-glycerol 3-phosphate [periplasm] + Phosphate [cytosol]. Phosphatidate transport via ABC system (n-C14:0, periplasm), encoded by WP_056001660.1 or WP_056625253.1.
- ATP [cytosol] + H2O [cytosol] + 1,2-ditetradec-7-enoyl-sn-glycerol 3-phosphate [cytosol] → ADP [cytosol] + H+ [cytosol] + 1,2-ditetradec-7-enoyl-sn-glycerol 3-phosphate [periplasm] + Phosphate [cytosol]. Phosphatidate transport via ABC system (n-C14:1, periplasm), encoded by WP_056001660.1 or WP_056625253.1.
- ATP [cytosol] + H2O [cytosol] + 1,2-dihexadecanoyl-sn-glycerol 3-phosphate [cytosol] → ADP [cytosol] + H+ [cytosol] + 1,2-dihexadecanoyl-sn-glycerol 3-phosphate [periplasm] + Phosphate [cytosol]. Phosphatidate transport via ABC system (n-C16:0, periplasm), encoded by WP_056001660.1 or WP_056625253.1.
- ATP [cytosol] + H2O [cytosol] + 1,2-dihexadec-9-enoyl-sn-glycerol 3-phosphate [cytosol] → ADP [cytosol] + H+ [cytosol] + 1,2-dihexadec-9-enoyl-sn-glycerol 3-phosphate [periplasm] + Phosphate [cytosol]. Phosphatidate transport via ABC system (n-C16:1, periplasm), encoded by WP_056001660.1 or WP_056625253.1.
- ATP [cytosol] + H2O [cytosol] + 1,2-dioctadecanoyl-sn-glycerol 3-phosphate [cytosol] → ADP [cytosol] + H+ [cytosol] + 1,2-dioctadecanoyl-sn-glycerol 3-phosphate [periplasm] + Phosphate [cytosol]. Phosphatidate transport via ABC system (n-C18:0, periplasm), encoded by WP_056001660.1 or WP_056625253.1.
- ATP [cytosol] + H2O [cytosol] + 1,2-dioctadec-11-enoyl-sn-glycerol 3-phosphate [cytosol] → ADP [cytosol] + H+ [cytosol] + 1,2-dioctadec-11-enoyl-sn-glycerol 3-phosphate [periplasm] + Phosphate [cytosol]. Phosphatidate transport via ABC system (n-C18:1, periplasm), encoded by WP_056001660.1 or WP_056625253.1.
- ATP [cytosol] + H2O [cytosol] + Phosphatidylethanolamine (didodecanoyl, n-C12:0) [cytosol] → ADP [cytosol] + H+ [cytosol] + Phosphatidylethanolamine (didodecanoyl, n-C12:0) [periplasm] + Phosphate [cytosol]. Phosphatidylethanolamine transport via ABC system (n-C12:0, periplasm), encoded by WP_056001660.1 or WP_056625253.1.
- ATP [cytosol] + H2O [cytosol] + Phosphatidylethanolamine (ditetradecanoyl, n-C14:0) [cytosol] → ADP [cytosol] + H+ [cytosol] + Phosphatidylethanolamine (ditetradecanoyl, n-C14:0) [periplasm] + Phosphate [cytosol]. Phosphatidylethanolamine transport via ABC system (n-C14:0, periplasm), encoded by WP_056001660.1 or WP_056625253.1.
- ATP [cytosol] + H2O [cytosol] + Phosphatidylethanolamine (ditetradec-7-enoyl, n-C14:1) [cytosol] → ADP [cytosol] + H+ [cytosol] + Phosphatidylethanolamine (ditetradec-7-enoyl, n-C14:1) [periplasm] + Phosphate [cytosol]. Phosphatidylethanolamine transport via ABC system (n-C14:1, periplasm), encoded by WP_056001660.1 or WP_056625253.1.
- ATP [cytosol] + H2O [cytosol] + Phosphatidylethanolamine (dihexadecanoyl, n-C16:0) [cytosol] → ADP [cytosol] + H+ [cytosol] + Phosphatidylethanolamine (dihexadecanoyl, n-C16:0) [periplasm] + Phosphate [cytosol]. Phosphatidylethanolamine transport via ABC system (n-C16:0, periplasm), encoded by WP_056001660.1 or WP_056625253.1.
- ATP [cytosol] + H2O [cytosol] + Phosphatidylethanolamine (dihexadec-9enoyl, n-C16:1) [cytosol] → ADP [cytosol] + H+ [cytosol] + Phosphatidylethanolamine (dihexadec-9enoyl, n-C16:1) [periplasm] + Phosphate [cytosol]. Phosphatidylethanolamine transport via ABC system (n-C16:1, periplasm), encoded by WP_056001660.1 or WP_056625253.1.
- ATP [cytosol] + H2O [cytosol] + Phosphatidylethanolamine (dioctadecanoyl, n-C18:0) [cytosol] → ADP [cytosol] + H+ [cytosol] + Phosphatidylethanolamine (dioctadecanoyl, n-C18:0) [periplasm] + Phosphate [cytosol]. Phosphatidylethanolamine transport via ABC system (n-C18:0, periplasm), encoded by WP_056001660.1 or WP_056625253.1.
- ATP [cytosol] + H2O [cytosol] + Phosphatidylethanolamine (dioctadec-11-enoyl, n-C18:1) [cytosol] → ADP [cytosol] + H+ [cytosol] + Phosphatidylethanolamine (dioctadec-11-enoyl, n-C18:1) [periplasm] + Phosphate [cytosol]. Phosphatidylethanolamine transport via ABC system (n-C18:1, periplasm), encoded by WP_056001660.1 or WP_056625253.1.
- ATP [cytosol] + H2O [cytosol] + Phosphatidylglycerol (didodecanoyl, n-C12:0) [cytosol] → ADP [cytosol] + H+ [cytosol] + Phosphatidylglycerol (didodecanoyl, n-C12:0) [periplasm] + Phosphate [cytosol]. Phosphatidylglycerol transport via ABC system (n-C12:0, periplasm), encoded by WP_056001660.1 or WP_056625253.1.
- ATP [cytosol] + H2O [cytosol] + Phosphatidylglycerol (ditetradecanoyl, n-C14:0) [cytosol] → ADP [cytosol] + H+ [cytosol] + Phosphatidylglycerol (ditetradecanoyl, n-C14:0) [periplasm] + Phosphate [cytosol]. Phosphatidylglycerol transport via ABC system (n-C14:0, periplasm), encoded by WP_056001660.1 or WP_056625253.1.
- ATP [cytosol] + H2O [cytosol] + Phosphatidylglycerol (ditetradec-7-enoyl, n-C14:1) [cytosol] → ADP [cytosol] + H+ [cytosol] + Phosphatidylglycerol (ditetradec-7-enoyl, n-C14:1) [periplasm] + Phosphate [cytosol]. Phosphatidylglycerol transport via ABC system (n-C14:1, periplasm), encoded by WP_056001660.1 or WP_056625253.1.
- ATP [cytosol] + H2O [cytosol] + Phosphatidylglycerol (dihexadecanoyl, n-C16:0) [cytosol] → ADP [cytosol] + H+ [cytosol] + Phosphatidylglycerol (dihexadecanoyl, n-C16:0) [periplasm] + Phosphate [cytosol]. Phosphatidylglycerol transport via ABC system (n-C16:0, periplasm), encoded by WP_056001660.1 or WP_056625253.1.
- ATP [cytosol] + H2O [cytosol] + Phosphatidylglycerol (dihexadec-9-enoyl, n-C16:1) [cytosol] → ADP [cytosol] + H+ [cytosol] + Phosphatidylglycerol (dihexadec-9-enoyl, n-C16:1) [periplasm] + Phosphate [cytosol]. Phosphatidylglycerol transport via ABC system (n-C16:1, periplasm), encoded by WP_056001660.1 or WP_056625253.1.
- ATP [cytosol] + H2O [cytosol] + Phosphatidylglycerol (dioctadecanoyl, n-C18:0) [cytosol] → ADP [cytosol] + H+ [cytosol] + Phosphatidylglycerol (dioctadecanoyl, n-C18:0) [periplasm] + Phosphate [cytosol]. Phosphatidylglycerol transport via ABC system (n-C18:0, periplasm), encoded by WP_056001660.1 or WP_056625253.1.
- ATP [cytosol] + H2O [cytosol] + Phosphatidylglycerol (dioctadec-11-enoyl, n-C18:1) [cytosol] → ADP [cytosol] + H+ [cytosol] + Phosphatidylglycerol (dioctadec-11-enoyl, n-C18:1) [periplasm] + Phosphate [cytosol]. Phosphatidylglycerol transport via ABC system (n-C18:1, periplasm), encoded by WP_056001660.1 or WP_056625253.1.
- ATP [cytosol] + H2O [cytosol] + Phosphatidylglycerophosphate (didodecanoyl, n-C12:0) [cytosol] → ADP [cytosol] + H+ [cytosol] + Phosphatidylglycerophosphate (didodecanoyl, n-C12:0) [periplasm] + Phosphate [cytosol]. Phosphatidylglycerophosphate transport via ABC system (n-C12:0, periplasm), encoded by WP_056001660.1 or WP_056625253.1.
- ATP [cytosol] + H2O [cytosol] + Phosphatidylglycerophosphate (ditetradecanoyl, n-C14:0) [cytosol] → ADP [cytosol] + H+ [cytosol] + Phosphatidylglycerophosphate (ditetradecanoyl, n-C14:0) [periplasm] + Phosphate [cytosol]. Phosphatidylglycerophosphate transport via ABC system (n-C14:0, periplasm), encoded by WP_056001660.1 or WP_056625253.1.
- ATP [cytosol] + H2O [cytosol] + Phosphatidylglycerophosphate (ditetradec-7-enoyl, n-C14:1) [cytosol] → ADP [cytosol] + H+ [cytosol] + Phosphatidylglycerophosphate (ditetradec-7-enoyl, n-C14:1) [periplasm] + Phosphate [cytosol]. Phosphatidylglycerophosphate transport via ABC system (n-C14:1, periplasm), encoded by WP_056001660.1 or WP_056625253.1.
- ATP [cytosol] + H2O [cytosol] + Phosphatidylglycerophosphate (dihexadecanoyl, n-C16:0) [cytosol] → ADP [cytosol] + H+ [cytosol] + Phosphatidylglycerophosphate (dihexadecanoyl, n-C16:0) [periplasm] + Phosphate [cytosol]. Phosphatidylglycerophosphate transport via ABC system (n-C16:0, periplasm), encoded by WP_056001660.1 or WP_056625253.1.
- ATP [cytosol] + H2O [cytosol] + Phosphatidylglycerophosphate (dihexadec-9-enoyl, n-C16:1) [cytosol] → ADP [cytosol] + H+ [cytosol] + Phosphatidylglycerophosphate (dihexadec-9-enoyl, n-C16:1) [periplasm] + Phosphate [cytosol]. Phosphatidylglycerophosphate transport via ABC system (n-C16:1, periplasm), encoded by WP_056001660.1 or WP_056625253.1.
- ATP [cytosol] + H2O [cytosol] + Phosphatidylglycerophosphate (dioctadecanoyl, n-C18:0) [cytosol] → ADP [cytosol] + H+ [cytosol] + Phosphatidylglycerophosphate (dioctadecanoyl, n-C18:0) [periplasm] + Phosphate [cytosol]. Phosphatidylglycerophosphate transport via ABC system (n-C18:0, periplasm), encoded by WP_056001660.1 or WP_056625253.1.
- ATP [cytosol] + H2O [cytosol] + Phosphatidylglycerophosphate (dioctadec-11-enoyl, n-C18:1) [cytosol] → ADP [cytosol] + H+ [cytosol] + Phosphatidylglycerophosphate (dioctadec-11-enoyl, n-C18:1) [periplasm] + Phosphate [cytosol]. Phosphatidylglycerophosphate transport via ABC system (n-C18:1, periplasm), encoded by WP_056001660.1 or WP_056625253.1.
- H2O [cytosol] + Diphosphate [cytosol] → H+ [periplasm] + 2 Phosphate [cytosol]. Inorganic diphosphatase (one proton translocation) (periplasm) (EC 3.6.1.1), encoded by WP_056002380.1.
- H+ [periplasm] + Propionate (n-C3:0) [periplasm] → H+ [cytosol] + Propionate (n-C3:0) [cytosol]. H+/Propionate symporter (periplasm), no gene assigned.
- ATP [cytosol] + H2O [cytosol] + L-Prolinylglycine [periplasm] → ADP [cytosol] + H+ [cytosol] + Phosphate [cytosol] + L-Prolinylglycine [cytosol]. L-Prolinylglycine (Pro-Gly) transport via ABC system (periplasm), encoded by WP_055996461.1 or (WP_055996461.1 and WP_055996464.1).
- H+ [periplasm] + L-Proline [periplasm] → H+ [cytosol] + L-Proline [cytosol]. L-proline reversible transport via proton symport (periplasm), encoded by WP_056003254.1.
- ATP [cytosol] + H2O [cytosol] + Putrescine [periplasm] → ADP [cytosol] + H+ [cytosol] + Phosphate [cytosol] + Putrescine [cytosol]. Putrescine transport via ABC system (periplasm) (EC 3.6.3.31), encoded by WP_055999073.1.
- Sodium [periplasm] + Pyruvate [periplasm] → Sodium [cytosol] + Pyruvate [cytosol]. Pyruvate transport via sodium symport, no gene assigned.
- P-methyltoluene [periplasm] → P-methyltoluene [cytosol]. P methyltoluene passive diffusion, no gene assigned.
- Quinate [periplasm] ⇌ Quinate [cytosol]. Quinate transport (periplasm), no gene assigned.
- H+ [periplasm] + Quinate [periplasm] → H+ [cytosol] + Quinate [cytosol]. Quinateproton symport transport, encoded by WP_056003254.1.
- 3 Hydroxy 4Z decenic acid [periplasm] ⇌ 3 Hydroxy 4Z decenic acid [cytosol]. R 3 Hydroxy acid transport diffusion C101   periplasm, no gene assigned.
- ATP [cytosol] + H2O [cytosol] + D-Ribose [periplasm] → ADP [cytosol] + H+ [cytosol] + Phosphate [cytosol] + D-Ribose [cytosol]. D-ribose transport via ABC system (periplasm) (EC 3.6.3.17), encoded by WP_055994913.1 or WP_235531608.1 or (WP_055995182.1 and WP_055999897.1).
- ATP [cytosol] + H2O [cytosol] + Salmochelin-S4 [cytosol] → ADP [cytosol] + H+ [cytosol] + Phosphate [cytosol] + Salmochelin-S4 [periplasm]. Salmochelin S4 transport via ABC system periplasm, encoded by WP_056001849.1.
- Salmochelin-SX [periplasm] ⇌ Salmochelin-SX [cytosol]. Salmochelin SX facilitated transport periplasm, no gene assigned.
- Phosphoenolpyruvate [cytosol] + Sucrose [periplasm] → Pyruvate [cytosol] + Sucrose 6-phosphate [cytosol]. Sucrose transport via PEP:Pyr  (periplasm), encoded by WP_056000078.1 and WP_056000966.1.
- ATP [cytosol] + H2O [cytosol] + Taurine [periplasm] → ADP [cytosol] + H+ [cytosol] + Phosphate [cytosol] + Taurine [cytosol]. Taurine transport via ABC system (periplasm) (EC 3.6.3.36), encoded by WP_056002059.1.
- Thiocyanate [periplasm] ⇌ Thiocyanate [cytosol]. Thiocyanate transport via diffusion  periplasm to periplasm, spontaneous (no gene).
- H+ [periplasm] + Thymidine [periplasm] → H+ [cytosol] + Thymidine [cytosol]. Thymidine transport in via proton symport (periplasm), encoded by WP_235530465.1.
- 2 4 6 Trinitrotoluene [periplasm] → 2 4 6 Trinitrotoluene [cytosol]. Trinitrotoluene transport via diffusion  periplasm to cytosol  irreversible, no gene assigned.
- H+ [periplasm] + Toluene [periplasm] → H+ [cytosol] + Toluene [cytosol]. Toluene transport in via proton symport, no gene assigned.
- Phosphoenolpyruvate [cytosol] + Trehalose [periplasm] → Pyruvate [cytosol] + Alpha,alpha'-Trehalose 6-phosphate [cytosol]. Trehalose transport via PEP:Pyr PTS (periplasm) (EC 2.7.1.69), encoded by WP_056000078.1 and WP_056000966.1.
- H+ [periplasm] + Tetracycline [periplasm] → H+ [cytosol] + Tetracycline [cytosol]. Tetracycline transport, no gene assigned.
- H+ [periplasm] + Urate [periplasm] → H+ [cytosol] + Urate [cytosol]. Uric acid transporter, encoded by WP_200910813.1.
- H+ [periplasm] + Uridine [periplasm] → H+ [cytosol] + Uridine [cytosol]. Uridine transport in via proton symport (periplasm), encoded by WP_235530465.1.
- H+ [periplasm] + Xanthine [periplasm] → H+ [cytosol] + Xanthine [cytosol]. Xanthine transport in via proton symport (periplasm), encoded by WP_200910813.1.
- Xanthine [periplasm] ⇌ Xanthine [cytosol]. Xanthine reversible transport (periplasm), no gene assigned.
- H+ [periplasm] + Xanthosine [periplasm] → H+ [cytosol] + Xanthosine [cytosol]. Xanthosine transport via proton symport (periplasm), encoded by WP_235530465.1.
- H+ [periplasm] + D-Xylose [periplasm] → H+ [cytosol] + D-Xylose [cytosol]. D-xylose transport in via proton symport (periplasm), encoded by WP_200910869.1.
- H+ [periplasm] + Potassium [periplasm] + Zinc [cytosol] → H+ [cytosol] + Potassium [cytosol] + Zinc [periplasm]. Zinc transport out via antiport (periplasm), encoded by WP_056002004.1.
- 4-Hydroxybenzoate [cytosol] + H+ [periplasm] → 4-Hydroxybenzoate [periplasm] + H+ [cytosol]. 4-hydroxybenzoate transport out via antiporter, encoded by WP_055998199.1.
- 4-Hydroxybenzoate [periplasm] + H+ [periplasm] → 4-Hydroxybenzoate [cytosol] + H+ [cytosol]. UHBZ1t LPAREN pp RPAREN, encoded by WP_056001304.1.
- ATP [cytosol] + H2O [cytosol] + (2R,4S)-2-methyl-2,3,3,4-tetrahydroxytetrahydrofuran [periplasm] → ADP [cytosol] + H+ [cytosol] + (2R,4S)-2-methyl-2,3,3,4-tetrahydroxytetrahydrofuran [cytosol] + Phosphate [cytosol]. Autoinducer-2 ABC transporter, no gene assigned.
- (2R,4S)-2-methyl-2,3,3,4-tetrahydroxytetrahydrofuran [cytosol] → (2R,4S)-2-methyl-2,3,3,4-tetrahydroxytetrahydrofuran [periplasm]. Quorum signal AI-2 exporter, encoded by WP_056001520.1.
- L-Alanine [periplasm] + H+ [periplasm] → L-Alanine [cytosol] + H+ [cytosol]. L-alanine transport in via proton symport (periplasm), encoded by WP_082449766.1.
- L-Alanine [cytosol] → L-Alanine [periplasm]. L-alanine export via facilited diffusion, no gene assigned.
- Citrate [cytosol] + H+ [periplasm] → Citrate [periplasm] + H+ [cytosol]. Citrate transport out via proton antiport (periplasm), no gene assigned.
- Citrate [periplasm] + H+ [periplasm] → Citrate [cytosol] + H+ [cytosol]. Citrate proton symport periplasm, encoded by WP_055998178.1.
- D-Carnitine [periplasm] + H+ [periplasm] → D-Carnitine [cytosol] + H+ [cytosol]. D-carnitine outward transport (H+ antiport), encoded by WP_056003254.1.
- D-Carnitine [cytosol] + L-Carnitine [periplasm] → D-Carnitine [periplasm] + L-Carnitine [cytosol]. L-carnitine/D-carnitine antiporter (periplasm), no gene assigned.
- ATP [cytosol] + Chromate [periplasm] + H2O [cytosol] → ADP [cytosol] + Chromate [cytosol] + H+ [cytosol] + Phosphate [cytosol]. Chromate transport via ABC system (periplasm), no gene assigned.
- Chromate [cytosol] + H+ [periplasm] → Chromate [periplasm] + H+ [cytosol]. Chromate transport out via proton antiport (cytoplasm to periplasm), encoded by WP_055995726.1.
- Formate [periplasm] + H+ [periplasm] → Formate [cytosol] + H+ [cytosol]. Formate transport via proton symport (uptake only, periplasm), encoded by WP_056002587.1 or WP_082449811.1.
- Formate [cytosol] → Formate [periplasm]. Formate transport via diffusion (cytoplasm to periplasm), encoded by WP_056002587.1.
- Glycine betaine [periplasm] + H+ [periplasm] → Glycine betaine [cytosol] + H+ [cytosol]. Glycine betaine transport via proton symport (periplasm), encoded by WP_056003254.1.
- Glycine betaine [cytosol] + H+ [periplasm] → Glycine betaine [periplasm] + H+ [cytosol]. Glycine betaine transport via proton antiport (periplasm), encoded by WP_055995827.1.
- Guanosine [periplasm] + H+ [periplasm] → Guanosine [cytosol] + H+ [cytosol]. Guanosine transport in via proton symport (periplasm), encoded by WP_235530465.1.
- Guanosine [cytosol] + H+ [periplasm] → Guanosine [periplasm] + H+ [cytosol]. Guanosine transport out via proton antiport (periplasm), encoded by WP_056003579.1.
- ATP [cytosol] + Reduced glutathione [cytosol] + H2O [cytosol] → ADP [cytosol] + Reduced glutathione [periplasm] + H+ [cytosol] + Phosphate [cytosol]. Glutathione export via ABC system (cytoplasm to periplasm), no gene assigned.
- ATP [cytosol] + Reduced glutathione [periplasm] + H2O [cytosol] → ADP [cytosol] + Reduced glutathione [cytosol] + H+ [cytosol] + Phosphate [cytosol]. Reduced glutathione via ABC system (periplasm), encoded by (WP_055996461.1 and WP_055996467.1) or (WP_055996461.1 and WP_055996467.1 and WP_235531645.1).
- H+ [periplasm] + Inosine [periplasm] → H+ [cytosol] + Inosine [cytosol]. Inosine transport in via proton symport (periplasm), encoded by WP_235530465.1.
- H+ [periplasm] + Inosine [cytosol] → H+ [cytosol] + Inosine [periplasm]. Inosine transport out via proton antiport (perisplasm), encoded by WP_056003579.1.
- H+ [periplasm] + Melibiose [periplasm] → H+ [cytosol] + Melibiose [cytosol]. Melibiose transport in via symport (periplasm), encoded by WP_235519727.1.
- H+ [periplasm] + Melibiose [cytosol] → H+ [cytosol] + Melibiose [periplasm]. Melibiose transport in via antiport (periplasm), encoded by WP_235531722.1.
- ATP [cytosol] + H2O [cytosol] + L-Methionine [periplasm] → ADP [cytosol] + H+ [cytosol] + L-Methionine [cytosol] + Phosphate [cytosol]. L-methionine transport via ABC system (periplasm), encoded by WP_056000941.1.
- H+ [periplasm] + L-Methionine [cytosol] → H+ [cytosol] + L-Methionine [periplasm]. L-methionine tranport out via proton antiport (periplasm), no gene assigned.
- ATP [cytosol] + H2O [cytosol] + Protoheme [periplasm] → ADP [cytosol] + H+ [cytosol] + Protoheme [cytosol] + Phosphate [cytosol]. Protoheme transport via ABC system  periplasm to cytosol, encoded by WP_056000515.1 and WP_056000518.1.
- ATP [cytosol] + H2O [cytosol] + Protoheme [cytosol] → ADP [cytosol] + H+ [cytosol] + Protoheme [periplasm] + Phosphate [cytosol]. Protoheme transport via ABC system (periplasm) (EC 3.6.3.41), encoded by WP_055994520.1 or WP_055996692.1 or (WP_055996692.1 and WP_082449252.1) or (WP_055996695.1 and WP_082449252.1).
- ATP [cytosol] + H2O [cytosol] + Spermidine [periplasm] → ADP [cytosol] + H+ [cytosol] + Phosphate [cytosol] + Spermidine [cytosol]. Spermidine transport via ABC system (periplasm) (EC 3.6.3.31), no gene assigned.
- H+ [periplasm] + Spermidine [cytosol] → H+ [cytosol] + Spermidine [periplasm]. Spermidine transport out via proton antiport (periplasm), encoded by WP_055995762.1.
- H+ [periplasm] + Uracil [periplasm] → H+ [cytosol] + Uracil [cytosol]. Uracil transport in via proton symport (periplasm), encoded by WP_200910813.1.
- Uracil [cytosol] → Uracil [periplasm]. Uracil export via facillitated diffusion (periplasm), no gene assigned.